Cofactor and Prosthetic Group Biosynthesis in an organism or community that the file does not name
Subsystem of SRR9206296.asm1 (Gibbons-Lab/2021_microbiome_course_data), a genome-scale metabolic model of an organism or community that the file does not name. It holds 91 reactions and 77 genes.
The model file names no subsystems; reactions are grouped by the subsystem or pathway that their identifiers have in BiGG, VMH, KEGG or MetaCyc, so a group may be only a fragment of its pathway.

- Chorismate + L-Glutamine => 4-amino-4-deoxychorismate + L-Glutamate in the cytosol. 4-amino-4-deoxychorismate synthase (EC 2.6.1.85), no gene assigned.
- 4-amino-4-deoxychorismate => 4-Aminobenzoate + H+ + Pyruvate in the cytosol. 4-aminobenzoate synthase (EC 4.1.3.38), encoded by k141_48_6 or k141_64_86.
- 4-Aminobenzoate + 6-hydroxymethyl-dihydropterin pyrophosphate => Dihydropteroate + Diphosphate in the cytosol. Dihydropteroate synthase (EC 2.5.1.15), encoded by k141_49_204.
- ATP + Dihydropteroate + L-Glutamate => ADP + 7,8-Dihydrofolate + H+ + Phosphate in the cytosol. Dihydrofolate synthase (EC 6.3.2.12, 6.3.2.17), encoded by k141_60_47.
- 7,8-Dihydrofolate + H+ + NADPH <=> NADP+ + 5,6,7,8-Tetrahydrofolate in the cytosol. Dihydrofolate reductase (EC 1.5.1.3), encoded by k141_2_133 or k141_2_134 or k141_31_57 or k141_49_204.
- Glyceraldehyde 3-phosphate + H+ + Pyruvate => CO2 + 1-deoxy-D-xylulose 5-phosphate in the cytosol. 1-deoxy-D-xylulose 5-phosphate synthase (EC 2.2.1.7), encoded by k141_50_79.
- 1-deoxy-D-xylulose 5-phosphate + H+ + NADPH => 2-C-methyl-D-erythritol 4-phosphate + NADP+ in the cytosol. 1-deoxy-D-xylulose reductoisomerase (EC 1.1.1.267), encoded by k141_49_190.
- 2-C-methyl-D-erythritol 4-phosphate + CTP + H+ => 4-(cytidine 5'-diphospho)-2-C-methyl-D-erythritol + Diphosphate in the cytosol. 2-C-methyl-D-erythritol 4-phosphate cytidylyltransferase (EC 2.7.7.60), encoded by k141_28_65.
- 4-(cytidine 5'-diphospho)-2-C-methyl-D-erythritol + ATP => 2-phospho-4-(cytidine 5'-diphospho)-2-C-methyl-D-erythritol + ADP + H+ in the cytosol. 4-(cytidine 5'-diphospho)-2-C-methyl-D-erythritol kinase (EC 2.7.1.148), encoded by k141_28_48.
- 2-phospho-4-(cytidine 5'-diphospho)-2-C-methyl-D-erythritol => 2-C-methyl-D-erythritol 2,4-cyclodiphosphate + CMP in the cytosol. 2-C-methyl-D-erythritol 2,4-cyclodiphosphate synthase (EC 4.6.1.12), encoded by k141_14_19.
- 2-C-methyl-D-erythritol 2,4-cyclodiphosphate + NADH => 1-hydroxy-2-methyl-2-(E)-butenyl 4-diphosphate + H2O + NAD+ in the cytosol. 2C-methyl-D-erythritol 2,4 cyclodiphosphate dehydratase, encoded by k141_50_46.
- 1-hydroxy-2-methyl-2-(E)-butenyl 4-diphosphate + H+ + NADH => Dimethylallyl diphosphate + H2O + NAD+ in the cytosol. 1-hydroxy-2-methyl-2-(E)-butenyl 4-diphosphate reductase (dmpp) (EC 1.17.1.2), encoded by k141_50_266 or k141_60_42.
- Dimethylallyl diphosphate + Isopentenyl diphosphate => Geranyl diphosphate + Diphosphate in the cytosol. Dimethylallyltranstransferase (EC 2.5.1.1), encoded by k141_50_37 or k141_64_297.
- Geranyl diphosphate + Isopentenyl diphosphate => Farnesyl diphosphate + Diphosphate in the cytosol. Geranyltranstransferase (EC 2.5.1.10), encoded by k141_38_16 or k141_50_37 or k141_64_297.
- Farnesyl diphosphate + 5 Isopentenyl diphosphate => All-trans-Octaprenyl diphosphate + 5 Diphosphate in the cytosol. Octaprenyl pyrophosphate synthase (EC 2.5.1.90), encoded by k141_64_297.
- 1,4-Dihydroxy-2-naphthoate + H+ + All-trans-Octaprenyl diphosphate => 2-Demethylmenaquinol 8 + CO2 + Diphosphate in the cytosol. 1,4-dihydroxy-2-naphthoate octaprenyltransferase (EC 2.5.1.74), encoded by k141_22_71 and k141_64_307.
- 4-Hydroxybenzoate + All-trans-Octaprenyl diphosphate => 3-Octaprenyl-4-hydroxybenzoate + Diphosphate in the cytosol. Hydroxybenzoate octaprenyltransferase (EC 2.5.1.39), encoded by k141_22_71.
- 3-Octaprenyl-4-hydroxybenzoate + H+ => 2-Octaprenylphenol + CO2 in the cytosol. Octaprenyl-hydroxybenzoate decarboxylase (EC 4.1.1.98), encoded by k141_64_307 or k141_66_23.
- 2-Octaprenylphenol + 0.5 O2 => 2-Octaprenyl-6-hydroxyphenol in the cytosol. 2-Octaprenylphenol hydroxylase, no gene assigned.
- Farnesyl diphosphate + 8 Isopentenyl diphosphate + H+ => 8 Diphosphate + Undecaprenyl diphosphate in the cytosol. Undecaprenyl diphosphate synthase (EC 2.5.1.31), encoded by k141_38_16 or (k141_38_16 and k141_64_297).
- 1-hydroxy-2-methyl-2-(E)-butenyl 4-diphosphate + H+ + NADH => H2O + Isopentenyl diphosphate + NAD+ in the cytosol. 1-hydroxy-2-methyl-2-(E)-butenyl 4-diphosphate reductase (ipdp) (EC 1.17.1.2), encoded by k141_50_266 or k141_60_42.
- 1-deoxy-D-xylulose 5-phosphate + NAD+ + O-Phospho-4-hydroxy-L-threonine => CO2 + 2 H2O + H+ + NADH + Pyridoxine 5'-phosphate + Phosphate in the cytosol. Pyridoxine 5'-phosphate synthase, encoded by k141_38_14 or k141_50_253.
- NAD+ + Pyridoxine 5'-phosphate => H+ + NADH + Pyridoxal 5'-phosphate in the cytosol. Pyridoxine 5'-phosphate oxidase (anaerboic, no gene assigned.
- D-Alanine + Pyridoxal 5'-phosphate => Pyridoxamine 5'-phosphate + Pyruvate in the cytosol. D-alanine transaminase, encoded by k141_31_58.
- L-Alanine + Pyridoxal 5'-phosphate => Pyridoxamine 5'-phosphate + Pyruvate in the cytosol. Alanine transaminase, encoded by k141_31_58.
- Glyceraldehyde 3-phosphate + L-Glutamine + D-Ribulose 5-phosphate <=> L-Glutamate + 3 H2O + H+ + Phosphate + Pyridoxal 5'-phosphate in the cytosol. Pyridoxal 5-phosphate synthase (EC 4.3.3.6), no gene assigned.
- ATP + L-Glutamate + TRNA (Glu) => AMP + L-Glutamyl-tRNA(Glu) + Diphosphate in the cytosol. Glutamyl-tRNA synthetase (EC 6.1.1.17, 6.1.1.24), encoded by k141_20_4 or k141_21_19.
- L-Glutamyl-tRNA(Glu) + H+ + NADPH => L-Glutamate 1-semialdehyde + NADP+ + TRNA (Glu) in the cytosol. Glutamyl-tRNA reductase (EC 1.2.1.70), no gene assigned.
- L-Glutamate 1-semialdehyde + H2O + NADP+ => L-Glutamate + 2 H+ + NADPH in the cytosol. GSEALD, no gene assigned.
- L-Glutamate + 2-Oxo-3-hydroxy-4-phosphobutanoate <=> 2-Oxoglutarate + O-Phospho-4-hydroxy-L-threonine in the cytosol. O-Phospho-4-hydroxy-L-threonine:2-oxoglutarate aminotransferase (EC 2.6.1.52), encoded by k141_22_160.
- 2-Oxoglutarate + H+ + Isochorismate => 2-succinyl-5-enolpyruvyl-6-hydroxy-3-cyclohexene-1-carboxylate + CO2 in the cytosol. 2-succinyl-5-enolpyruvyl-6-hydroxy-3-cyclohexene-1-carboxylate synthase (EC 2.2.1.9), no gene assigned.
- 2-succinyl-5-enolpyruvyl-6-hydroxy-3-cyclohexene-1-carboxylate => 2-Succinyl-6-hydroxy-2,4-cyclohexadiene-1-carboxylate + Pyruvate in the cytosol. 2-succinyl-6-hydroxy-2,4-cyclohexadiene 1-carboxylate synthase (EC 4.2.99.20), encoded by k141_38_25.
- 2-Succinyl-6-hydroxy-2,4-cyclohexadiene-1-carboxylate => H2O + O-Succinylbenzoate in the cytosol. O-succinylbenzoate-CoA synthase (EC 4.2.1.113), no gene assigned.
- ATP + CoA + O-Succinylbenzoate => AMP + Diphosphate + O-Succinylbenzoyl-CoA in the cytosol. O-succinylbenzoate-CoA ligase (EC 6.2.1.26), encoded by k141_22_73.
- O-Succinylbenzoyl-CoA => CoA + 1,4-Dihydroxy-2-naphthoate in the cytosol. Naphthoate synthase (EC 4.1.3.36), no gene assigned.
- H2O + O-Phospho-4-hydroxy-L-threonine => 4-Hydroxy-L-threonine + Phosphate in the cytosol. 4-Hydroxy-L-threonine synthase (EC 4.2.3.1), encoded by k141_33_29.
- ATP + L-Cysteine + 1-deoxy-D-xylulose 5-phosphate + L-Tyrosine => 4-Hydroxy-benzyl alcohol + 4-Methyl-5-(2-phosphoethyl)-thiazole + L-Alanine + AMP + CO2 + H2O + H+ + Diphosphate in the cytosol. Thiazole phosphate synthesis, no gene assigned.
- 2-Methyl-4-amino-5-hydroxymethylpyrimidine diphosphate + 4-Methyl-5-(2-phosphoethyl)-thiazole + H+ => Diphosphate + Thiamin monophosphate in the cytosol. Thiamine-phosphate diphosphorylase (EC 2.5.1.3), no gene assigned.
- ATP + Thiamin monophosphate => ADP + Thiamine diphosphate in the cytosol. Thiamine-phosphate kinase (EC 2.7.4.16), encoded by k141_17_7 or k141_29_55 or k141_50_273.
- H2O + Thiamine diphosphate => H+ + Phosphate + Thiamin monophosphate in the cytosol. Thiamin pyrophosphatase (EC 3.6.1.-, 3.6.1.15), encoded by k141_64_101.
- 2-Demethylmenaquinone 8 + S-Adenosyl-L-methionine => S-Adenosyl-L-homocysteine + H+ + Menaquinone 8 in the cytosol. S-adenosylmethione:2-demethylmenaquinone methyltransferase, encoded by k141_64_404.
- L-Aspartate + Menaquinone 8 => H+ + Iminoaspartate + Menaquinol 8 in the cytosol. L-aspartate oxidase, encoded by k141_50_296.
- Dihydroxyacetone phosphate + Iminoaspartate => 2 H2O + Phosphate + Quinolinate in the cytosol. Quinolinate synthase (EC 2.5.1.72), encoded by k141_64_89.
- 2 H+ + 5-Phospho-alpha-D-ribose 1-diphosphate + Quinolinate => CO2 + Nicotinate D-ribonucleotide + Diphosphate in the cytosol. Nicotinate-nucleotide diphosphorylase (carboxylating) (EC 2.4.2.19), encoded by k141_2_9.
- L-Aspartate + H+ => Beta-Alanine + CO2 in the cytosol. Aspartate 1-decarboxylase (EC 4.1.1.11, 4.1.1.15), encoded by k141_28_73 or k141_49_114.
- Beta-Alanine + ATP + (R)-Pantoate => AMP + H+ + (R)-Pantothenate + Diphosphate in the cytosol. Pantothenate synthase (EC 6.3.2.1), encoded by k141_28_72.
- ATP + (R)-Pantothenate => D-4'-Phosphopantothenate + ADP + H+ in the cytosol. Pantothenate kinase (EC 2.7.1.33), encoded by k141_66_10.
- D-4'-Phosphopantothenate + CTP + L-Cysteine => N-((R)-4-Phosphopantothenoyl)-L-cysteine + CMP + H+ + Diphosphate in the cytosol. Phosphopantothenate-cysteine ligase (EC 6.3.2.5), encoded by k141_50_314.
- N-((R)-4-Phosphopantothenoyl)-L-cysteine + H+ => CO2 + Pantetheine 4'-phosphate in the cytosol. Phosphopantothenoylcysteine decarboxylase (EC 4.1.1.36), encoded by k141_50_314.
- ATP + H+ + Pantetheine 4'-phosphate => Dephospho-CoA + Diphosphate in the cytosol. Pantetheine-phosphate adenylyltransferase (EC 2.7.7.3), encoded by k141_36_133.
- ATP + Dephospho-CoA => ADP + CoA + H+ in the cytosol. Dephospho-CoA kinase (EC 2.7.1.24), encoded by k141_49_205.
- L-Aspartate + Ubiquinone-8 => H+ + Iminoaspartate + Ubiquinol-8 in the cytosol. L-aspartate oxidase, encoded by k141_50_296.
- L-Aspartate + Fumarate => H+ + Iminoaspartate + Succinate in the cytosol. L-aspartate oxidase (EC 1.5.99), encoded by k141_50_296.
- L-Aspartate + O2 => Hydrogen peroxide + H+ + Iminoaspartate in the cytosol. L-aspartate oxidase (EC 1.4.3.16), encoded by k141_50_296.
- Chorismate => 4-Hydroxybenzoate + Pyruvate in the cytosol. Chorismate pyruvate lyase (EC 4.1.3.40), no gene assigned.
- D-Ribulose 5-phosphate => 3,4-dihydroxy-2-butanone 4-phosphate + Formate in the cytosol. 3,4-Dihydroxy-2-butanone-4-phosphate synthase (EC 4.1.99.12), encoded by k141_22_145.
- 4-(1-D-Ribitylamino)-5-aminouracil + 3,4-dihydroxy-2-butanone 4-phosphate => 6,7-Dimethyl-8-(1-D-ribityl)lumazine + 2 H2O + Phosphate in the cytosol. Riboflavin synthase (EC 2.5.1.78, 2.5.1.9), encoded by k141_28_33 or k141_50_228 or (k141_28_33 and k141_50_228).
- 2 6,7-Dimethyl-8-(1-D-ribityl)lumazine => 4-(1-D-Ribitylamino)-5-aminouracil + Riboflavin C17H20N4O6 in the cytosol. Riboflavin synthase (EC 2.5.1.9), encoded by k141_28_33 or k141_50_228 or (k141_28_33 and k141_50_228).
- ATP + Riboflavin C17H20N4O6 => ADP + FMN C17H19N4O9P + H+ in the cytosol. Riboflavin kinase (EC 2.7.1.26), encoded by k141_22_28 or k141_28_76.
- ATP + FMN C17H19N4O9P + H+ => FAD + Diphosphate in the cytosol. FMN adenylyltransferase (EC 2.7.7.2), encoded by k141_22_28 or k141_28_76.
- FMN C17H19N4O9P + H+ + NADH => Reduced FMN + NAD+ in the cytosol. FMN reductase (EC 1.5.1.-, 1.5.1.36, 1.5.1.39, 1.5.1.41, 1.5.1.42), encoded by k141_64_409.
- FMN C17H19N4O9P + H+ + NADPH => Reduced FMN + NADP+ in the cytosol. FMN reductase (EC 1.5.1.-, 1.5.1.38, 1.5.1.39), encoded by k141_22_112 or k141_64_409.
- D-Erythrose 4-phosphate + H2O + NAD+ <=> 4-Phospho-D-erythronate + 2 H+ + NADH in the cytosol. Erythrose 4-phosphate dehydrogenase (EC 1.2.1.72), encoded by k141_57_65.
- 4-Phospho-D-erythronate + NAD+ <=> H+ + NADH + 2-Oxo-3-hydroxy-4-phosphobutanoate in the cytosol. Erythronate 4-phosphate (4per) dehydrogenase (EC 1.1.1.290), encoded by k141_22_117 or k141_2_182.
- ATP + GDP => AMP + H+ + Guanosine 3',5'-bis(diphosphate) in the cytosol. GDP diphosphokinase (EC 2.7.6.5), encoded by k141_22_196 or k141_64_351.
- H2O + Guanosine 3',5'-bis(diphosphate) => GDP + Diphosphate in the cytosol. Guanosine-3',5'-bis(diphosphate) 3'-diphosphatase (EC 3.1.7.2), encoded by k141_22_196 or k141_22_63.
- Oxidized glutathione + H+ + NADPH <=> 2 Reduced glutathione + NADP+ in the cytosol. Glutathione oxidoreductase (EC 1.8.1.7), encoded by k141_12_1.
- Reduced glutathione + H2O => Cys Gly + L-Glutamate in the periplasm. Glutathione hydralase (periplasmic) (EC 3.4.19.13), no gene assigned.
- GTP + H2O => 2-Amino-4-hydroxy-6-(erythro-1,2,3-trihydroxypropyl)dihydropteridine triphosphate + Formate + H+ in the cytosol. GTP cyclohydrolase I (EC 3.5.4.16), encoded by k141_64_100.
- 2-Amino-4-hydroxy-6-(erythro-1,2,3-trihydroxypropyl)dihydropteridine triphosphate + H2O => Dihydroneopterin monophosphate + H+ + Diphosphate in the cytosol. Dihydroneopterin triphosphate pyrophosphatase (EC 3.6.1.67), encoded by k141_29_20 or k141_2_214 or k141_60_93.
- Dihydroneopterin monophosphate + H2O => Dihydroneopterin + Phosphate in the cytosol. Dihydroneopterin monophosphate dephosphorylase (EC 3.6.1.-), encoded by k141_21_29 or k141_29_20 or k141_2_214 or k141_60_93.
- Dihydroneopterin <=> 6-hydroxymethyl dihydropterin + Glycolaldehyde in the cytosol. Dihydroneopterin aldolase reversible (EC 4.1.2.25), encoded by k141_54_1.
- 6-hydroxymethyl dihydropterin + ATP => 6-hydroxymethyl-dihydropterin pyrophosphate + AMP + H+ in the cytosol. 6-hydroxymethyl-dihydropterin pyrophosphokinase (EC 2.7.6.3), encoded by k141_64_28.
- GTP + 3 H2O => 2,5-Diamino-6-(ribosylamino)-4-(3H)-pyrimidinone 5'-phosphate + Formate + 2 H+ + Diphosphate in the cytosol. GTP cyclohydrolase II (25drapp) (EC 3.5.4.25), encoded by k141_22_145.
- 2,5-Diamino-6-(ribosylamino)-4-(3H)-pyrimidinone 5'-phosphate + H2O + H+ => 5-Amino-6-(5'-phosphoribosylamino)uracil + Ammonium in the cytosol. Diaminohydroxyphosphoribosylaminopryrimidine deaminase (25drapp) (EC 3.5.4.26), no gene assigned.
- 5-Amino-6-(5'-phosphoribosylamino)uracil + H+ + NADPH => 5-Amino-6-(5'-phosphoribitylamino)uracil + NADP+ in the cytosol. 5-amino-6-(5-phosphoribosylamino)uracil reductase (EC 1.1.1.193), encoded by k141_39_35.
- 5-Amino-6-(5'-phosphoribitylamino)uracil + H2O => 4-(1-D-Ribitylamino)-5-aminouracil + Phosphate in the cytosol. Pyrimidine phosphatase (EC 3.1.3.-, 3.1.3.104), encoded by k141_28_33 and k141_50_228.
- ATP + GTP => AMP + Guanosine 3'-diphosphate 5'-triphosphate + H+ in the cytosol. GTP diphosphokinase (EC 2.7.6.5), encoded by k141_22_196 or k141_64_351.
- Guanosine 3'-diphosphate 5'-triphosphate + H2O => GTP + Diphosphate in the cytosol. Guanosine 3'-diphosphate 5'-triphosphate 3'-diphosphatase (EC 3.1.7.2), encoded by k141_22_196 or k141_22_63.
- Chorismate <=> Isochorismate in the cytosol. Isochorismate synthase (EC 5.4.4.2), no gene assigned.
- ATP + L-Threonine => ADP + H+ + L-Threonine O-3-phosphate in the cytosol. L threonine kinase (EC 2.7.1.177), encoded by k141_22_218.
- 3-Methyl-2-oxobutanoate + H2O + 5,10-Methylenetetrahydrofolate => 2-Dehydropantoate + 5,6,7,8-Tetrahydrofolate in the cytosol. 3-methyl-2-oxobutanoate hydroxymethyltransferase (EC 2.1.2.11), encoded by k141_21_16.
- 2-Dehydropantoate + H+ + NADPH => NADP+ + (R)-Pantoate in the cytosol. 2-dehydropantoate 2-reductase (EC 1.1.1.169), encoded by k141_33_34.
- H2O + NAD+ => AMP + 2 H+ + NMN in the cytosol. NAD diphosphatase (EC 3.6.1.22, 3.6.1.9), encoded by k141_37_3 or k141_49_160.
- ATP + H+ + NMN => NAD+ + Diphosphate in the cytosol. Nicotinamide-nucleotide adenylyltransferase (EC 2.7.7.1, 2.7.7.18), encoded by k141_22_163.
- H2O + NMN => Ammonium + Nicotinate D-ribonucleotide in the cytosol. Nicotinamide-nucleotide amidase (EC 3.5.1.42), encoded by k141_2_184.
- ATP + NAD+ => ADP + H+ + NADP+ in the cytosol. NAD kinase (EC 2.7.1.23), encoded by k141_38_15.
- H2O + NAD+ => ADPribose + H+ + Nicotinamide in the cytosol. NAD nucleosidase (EC 3.2.2.5, 3.2.2.6, 3.5.1.-), no gene assigned.
- ATP + Deamino-NAD+ + Ammonium => AMP + H+ + NAD+ + Diphosphate in the cytosol. NAD synthase (nh3) (EC 6.3.1.5, 6.3.5.1), encoded by k141_12_35 or k141_29_44.
- 5-amino-1-(5-phospho-D-ribosyl)imidazole + H2O + NAD+ => 4-Amino-2-methyl-5-phosphomethylpyrimidine + 2 Formate + 3 H+ + NADH in the cytosol. 4-amino-2-methyl-5-phosphomethylpyrimidine synthetase, no gene assigned.
- 4-Amino-2-methyl-5-phosphomethylpyrimidine + ATP => 2-Methyl-4-amino-5-hydroxymethylpyrimidine diphosphate + ADP in the cytosol. Phosphomethylpyrimidine kinase (EC 2.7.4.7), no gene assigned.

Genes: k141_33_29, k141_48_6, k141_64_86, k141_31_58, k141_64_404, k141_39_35, k141_28_73, k141_49_114, k141_50_296, k141_28_48, k141_22_145, k141_2_133, k141_2_134, k141_31_57, k141_49_204, k141_60_47, k141_22_71, k141_64_307, k141_54_1, k141_50_37, k141_64_297, k141_50_266, k141_60_42, k141_21_29, k141_29_20, k141_2_214, k141_60_93, k141_49_205, k141_33_34, k141_49_190, k141_50_79, k141_57_65, k141_22_28, k141_28_76, k141_64_409, k141_22_112, k141_22_196, k141_64_351, k141_22_63, k141_20_4, k141_21_19, k141_38_16, k141_12_1, k141_64_100, k141_64_28, k141_22_218, k141_50_46, k141_14_19, k141_28_65, k141_21_16, k141_37_3, k141_49_160, k141_38_15, k141_12_35, k141_29_44, k141_22_163, k141_2_184, k141_2_9, k141_22_160, k141_66_23, k141_28_72, k141_38_14, k141_50_253, k141_22_117, k141_2_182, k141_28_33, k141_50_228, k141_66_10, k141_50_314, k141_36_133, k141_64_89, k141_38_25, k141_22_73, k141_64_101, k141_17_7, k141_29_55, k141_50_273